Pathway: Fatty acid metabolism - Clostridium chauvoei
KEGG pathway cchv01212
Organism: Clostridium chauvoei (Prokaryotes > Bacteria > Clostridia > Clostridium)
The steps and any description are KEGG's general ones. This genome's genes are matched to them by orthology.
Class: Pathway map

Fatty acid biosynthesis, elongation (module M00083, complete in this genome)
1. Acetyl-[acyl-carrier protein] + Malonyl-[acyl-carrier protein] => Acetoacetyl-[acp]. Acetyl-[acyl-carrier protein] + Malonyl-[acyl-carrier protein] <=> Acetoacetyl-[acp] + CO2 + Acyl-carrier protein (R04355, EC 2.3.1.179). Catalysed by 3-oxoacyl-[acyl-carrier-protein] synthase II: BTM20_06280.
2. Acetoacetyl-[acp] => (3R)-3-Hydroxybutanoyl-[acyl-carrier protein]. (3R)-3-Hydroxybutanoyl-[acyl-carrier protein] + NADP+ <=> Acetoacetyl-[acp] + NADPH + H+ (R04533, EC 1.1.1.100). Catalysed by 3-oxoacyl-[acyl-carrier protein] reductase: BTM20_06275, BTM20_08725.
3. (3R)-3-Hydroxybutanoyl-[acyl-carrier protein] => But-2-enoyl-[acyl-carrier protein]. (3R)-3-Hydroxybutanoyl-[acyl-carrier protein] <=> But-2-enoyl-[acyl-carrier protein] + H2O (R04428, EC 4.2.1.59). Catalysed by 3-hydroxyacyl-[acyl-carrier-protein] dehydratase: BTM20_06290.
4. But-2-enoyl-[acyl-carrier protein] => Butyryl-[acp]. Butyryl-[acp] + NAD+ <=> But-2-enoyl-[acyl-carrier protein] + NADH + H+ (R04429, EC 1.3.1.9). Catalysed by enoyl-[acyl-carrier protein] reductase II: BTM20_06265.
5. Butyryl-[acp] + Malonyl-[acyl-carrier protein] => 3-Oxohexanoyl-[acp]. Butyryl-[acp] + Malonyl-[acyl-carrier protein] <=> 3-Oxohexanoyl-[acp] + CO2 + Acyl-carrier protein (R04952, EC 2.3.1.179). Catalysed by 3-oxoacyl-[acyl-carrier-protein] synthase II: BTM20_06280.
6. 3-Oxohexanoyl-[acp] => (3R)-3-Hydroxyhexanoyl-[acyl-carrier protein]. (3R)-3-Hydroxyhexanoyl-[acyl-carrier protein] + NADP+ <=> 3-Oxohexanoyl-[acp] + NADPH + H+ (R04953, EC 1.1.1.100). Catalysed by 3-oxoacyl-[acyl-carrier protein] reductase: BTM20_06275, BTM20_08725.
7. (3R)-3-Hydroxyhexanoyl-[acyl-carrier protein] => trans-Hex-2-enoyl-[acp]. (3R)-3-Hydroxyhexanoyl-[acyl-carrier protein] <=> trans-Hex-2-enoyl-[acp] + H2O (R04954, EC 4.2.1.59). Catalysed by 3-hydroxyacyl-[acyl-carrier-protein] dehydratase: BTM20_06290.
8. trans-Hex-2-enoyl-[acp] => Hexanoyl-[acp]. Hexanoyl-[acp] + NAD+ <=> trans-Hex-2-enoyl-[acp] + NADH + H+ (R04955, EC 1.3.1.9). Catalysed by enoyl-[acyl-carrier protein] reductase II: BTM20_06265.
9. Hexanoyl-[acp] + Malonyl-[acyl-carrier protein] => 3-Oxooctanoyl-[acp]. Hexanoyl-[acp] + Malonyl-[acyl-carrier protein] <=> 3-Oxooctanoyl-[acp] + CO2 + Acyl-carrier protein (R04957, EC 2.3.1.179). Catalysed by 3-oxoacyl-[acyl-carrier-protein] synthase II: BTM20_06280.
10. 3-Oxooctanoyl-[acp] => (3R)-3-Hydroxyoctanoyl-[acyl-carrier protein]. (3R)-3-Hydroxyoctanoyl-[acyl-carrier protein] + NADP+ <=> 3-Oxooctanoyl-[acp] + NADPH + H+ (R04536, EC 1.1.1.100). Catalysed by 3-oxoacyl-[acyl-carrier protein] reductase: BTM20_06275, BTM20_08725.
11. (3R)-3-Hydroxyoctanoyl-[acyl-carrier protein] => trans-Oct-2-enoyl-[acp]. (3R)-3-Hydroxyoctanoyl-[acyl-carrier protein] <=> trans-Oct-2-enoyl-[acp] + H2O (R04537, EC 4.2.1.59). Catalysed by 3-hydroxyacyl-[acyl-carrier-protein] dehydratase: BTM20_06290.
12. trans-Oct-2-enoyl-[acp] => Octanoyl-[acp]. Octanoyl-[acp] + NAD+ <=> trans-Oct-2-enoyl-[acp] + NADH + H+ (R04958, EC 1.3.1.9). Catalysed by enoyl-[acyl-carrier protein] reductase II: BTM20_06265.
13. Octanoyl-[acp] + Malonyl-[acyl-carrier protein] => 3-Oxodecanoyl-[acp]. Octanoyl-[acp] + Malonyl-[acyl-carrier protein] <=> 3-Oxodecanoyl-[acp] + CO2 + Acyl-carrier protein (R04960, EC 2.3.1.179). Catalysed by 3-oxoacyl-[acyl-carrier-protein] synthase II: BTM20_06280.
14. 3-Oxodecanoyl-[acp] => (3R)-3-Hydroxydecanoyl-[acyl-carrier protein]. (3R)-3-Hydroxydecanoyl-[acyl-carrier protein] + NADP+ <=> 3-Oxodecanoyl-[acp] + NADPH (R04534, EC 1.1.1.100). Catalysed by 3-oxoacyl-[acyl-carrier protein] reductase: BTM20_06275, BTM20_08725.
15. (3R)-3-Hydroxydecanoyl-[acyl-carrier protein] => trans-Dec-2-enoyl-[acp]. (3R)-3-Hydroxydecanoyl-[acyl-carrier protein] <=> trans-Dec-2-enoyl-[acp] + H2O (R04535, EC 4.2.1.59). Catalysed by 3-hydroxyacyl-[acyl-carrier-protein] dehydratase: BTM20_06290.
16. trans-Dec-2-enoyl-[acp] => Decanoyl-[acp]. Decanoyl-[acp] + NAD+ <=> trans-Dec-2-enoyl-[acp] + NADH + H+ (R04961, EC 1.3.1.9). Catalysed by enoyl-[acyl-carrier protein] reductase II: BTM20_06265.
17. Decanoyl-[acp] + Malonyl-[acyl-carrier protein] => 3-Oxododecanoyl-[acp]. Decanoyl-[acp] + Malonyl-[acyl-carrier protein] <=> 3-Oxododecanoyl-[acp] + CO2 + Acyl-carrier protein (R04963, EC 2.3.1.179). Catalysed by 3-oxoacyl-[acyl-carrier-protein] synthase II: BTM20_06280.
18. 3-Oxododecanoyl-[acp] => (3R)-3-Hydroxydodecanoyl-[acyl-carrier protein]. (3R)-3-Hydroxydodecanoyl-[acyl-carrier protein] + NADP+ <=> 3-Oxododecanoyl-[acp] + NADPH + H+ (R04964, EC 1.1.1.100). Catalysed by 3-oxoacyl-[acyl-carrier protein] reductase: BTM20_06275, BTM20_08725.
19. (3R)-3-Hydroxydodecanoyl-[acyl-carrier protein] => trans-Dodec-2-enoyl-[acp]. (3R)-3-Hydroxydodecanoyl-[acyl-carrier protein] <=> trans-Dodec-2-enoyl-[acp] + H2O (R04965, EC 4.2.1.59). Catalysed by 3-hydroxyacyl-[acyl-carrier-protein] dehydratase: BTM20_06290.
20. trans-Dodec-2-enoyl-[acp] => Dodecanoyl-[acyl-carrier protein]. Dodecanoyl-[acyl-carrier protein] + NAD+ <=> trans-Dodec-2-enoyl-[acp] + NADH + H+ (R04724, EC 1.3.1.9). Catalysed by enoyl-[acyl-carrier protein] reductase II: BTM20_06265.
21. Dodecanoyl-[acyl-carrier protein] + Malonyl-[acyl-carrier protein] => 3-Oxotetradecanoyl-[acp]. Dodecanoyl-[acyl-carrier protein] + Malonyl-[acyl-carrier protein] <=> 3-Oxotetradecanoyl-[acp] + CO2 + Acyl-carrier protein (R04726, EC 2.3.1.179). Catalysed by 3-oxoacyl-[acyl-carrier-protein] synthase II: BTM20_06280.
22. 3-Oxotetradecanoyl-[acp] => (3R)-3-Hydroxytetradecanoyl-[acyl-carrier protein]. (3R)-3-Hydroxytetradecanoyl-[acyl-carrier protein] + NADP+ <=> 3-Oxotetradecanoyl-[acp] + NADPH + H+ (R04566, EC 1.1.1.100). Catalysed by 3-oxoacyl-[acyl-carrier protein] reductase: BTM20_06275, BTM20_08725.
23. (3R)-3-Hydroxytetradecanoyl-[acyl-carrier protein] => trans-Tetradec-2-enoyl-[acp]. (3R)-3-Hydroxytetradecanoyl-[acyl-carrier protein] <=> trans-Tetradec-2-enoyl-[acp] + H2O (R04568, EC 4.2.1.59). Catalysed by 3-hydroxyacyl-[acyl-carrier-protein] dehydratase: BTM20_06290.
24. trans-Tetradec-2-enoyl-[acp] => Tetradecanoyl-[acp]. Tetradecanoyl-[acp] + NAD+ <=> trans-Tetradec-2-enoyl-[acp] + NADH + H+ (R04966, EC 1.3.1.9). Catalysed by enoyl-[acyl-carrier protein] reductase II: BTM20_06265.
25. Tetradecanoyl-[acp] + Malonyl-[acyl-carrier protein] => 3-Oxohexadecanoyl-[acp]. Tetradecanoyl-[acp] + Malonyl-[acyl-carrier protein] <=> 3-Oxohexadecanoyl-[acp] + CO2 + Acyl-carrier protein (R04968, EC 2.3.1.179). Catalysed by 3-oxoacyl-[acyl-carrier-protein] synthase II: BTM20_06280.
26. 3-Oxohexadecanoyl-[acp] => (3R)-3-Hydroxypalmitoyl-[acyl-carrier protein]. (3R)-3-Hydroxypalmitoyl-[acyl-carrier protein] + NADP+ <=> 3-Oxohexadecanoyl-[acp] + NADPH + H+ (R04543, EC 1.1.1.100). Catalysed by 3-oxoacyl-[acyl-carrier protein] reductase: BTM20_06275, BTM20_08725.
27. (3R)-3-Hydroxypalmitoyl-[acyl-carrier protein] => trans-Hexadec-2-enoyl-[acp]. (3R)-3-Hydroxypalmitoyl-[acyl-carrier protein] <=> trans-Hexadec-2-enoyl-[acp] + H2O (R04544, EC 4.2.1.59). Catalysed by 3-hydroxyacyl-[acyl-carrier-protein] dehydratase: BTM20_06290.
28. trans-Hexadec-2-enoyl-[acp] => Hexadecanoyl-[acp]. Hexadecanoyl-[acp] + NAD+ <=> trans-Hexadec-2-enoyl-[acp] + NADH + H+ (R04969, EC 1.3.1.9). Catalysed by enoyl-[acyl-carrier protein] reductase II: BTM20_06265.

Fatty acid biosynthesis, initiation (module M00082, complete in this genome)
1. Acetyl-CoA => Malonyl-CoA. ATP + Acetyl-CoA + HCO3- <=> ADP + Orthophosphate + Malonyl-CoA (R00742, EC 6.4.1.2). Catalysed by acetyl-CoA carboxylase, biotin carboxylase subunit: BTM20_06295; acetyl-CoA carboxylase carboxyl transferase subunit alpha: BTM20_06305; acetyl-CoA carboxylase carboxyl transferase subunit beta: BTM20_06300; acetyl-CoA carboxylase biotin carboxyl carrier protein: BTM20_06285.
2. Malonyl-CoA => Malonyl-[acyl-carrier protein]. Malonyl-CoA + Acyl-carrier protein <=> CoA + Malonyl-[acyl-carrier protein] (R01626, EC 2.3.1.39). Catalysed by [acyl-carrier-protein] S-malonyltransferase: BTM20_06270.
3. From the substrate of step 1: Acetyl-CoA => Acetyl-[acyl-carrier protein]. Reaction R01624. No gene is listed for this step.
4. Acetyl-[acyl-carrier protein] + Malonyl-[acyl-carrier protein] => Acetoacetyl-[acp]. Reaction R04355 (BTM20_06280), as in step 1 of module M00083.
Alternative to steps 3-4: Acetyl-CoA + Malonyl-[acyl-carrier protein] => Acetoacetyl-[acp]. Acetyl-CoA + Malonyl-[acyl-carrier protein] <=> Acetoacetyl-[acp] + CoA + CO2 (R10707, EC 2.3.1.180). Catalysed by 3-oxoacyl-[acyl-carrier-protein] synthase III: BTM20_06255.

Further reactions
Hexanoyl-CoA => trans-Hex-2-enoyl-CoA. Hexanoyl-CoA + FAD <=> trans-Hex-2-enoyl-CoA + FADH2 (R04751, EC 1.3.8.1). Catalysed by butyryl-CoA dehydrogenase: BTM20_08320, BTM20_12690.
3-Oxohexanoyl-CoA <=> Butanoyl-CoA + Acetyl-CoA. Acetyl-CoA + Butanoyl-CoA <=> CoA + 3-Oxohexanoyl-CoA (R01177, EC 2.3.1.9). Catalysed by acetyl-CoA C-acetyltransferase: BTM20_12120.
Butanoyl-CoA <=> Crotonoyl-CoA. Butanoyl-CoA + FAD <=> FADH2 + Crotonoyl-CoA (R01175, EC 1.3.8.1). Catalysed by butyryl-CoA dehydrogenase: BTM20_08320, BTM20_12690.
Acetoacetyl-CoA <=> Acetyl-CoA. 2 Acetyl-CoA <=> CoA + Acetoacetyl-CoA (R00238, EC 2.3.1.9). Catalysed by acetyl-CoA C-acetyltransferase: BTM20_12120.
Hexadecanoyl-[acp] => 3-Oxostearoyl-[acp]. Hexadecanoyl-[acp] + Malonyl-[acyl-carrier protein] <=> 3-Oxostearoyl-[acp] + Acyl-carrier protein + CO2 (R07762, EC 2.3.1.179). Catalysed by 3-oxoacyl-[acyl-carrier-protein] synthase II: BTM20_06280.
3-Oxostearoyl-[acp] => (3R)-3-Hydroxyoctadecanoyl-[acyl-carrier protein]. 3-Oxostearoyl-[acp] + NADPH + H+ <=> (3R)-3-Hydroxyoctadecanoyl-[acyl-carrier protein] + NADP+ (R07763, EC 1.1.1.100). Catalysed by 3-oxoacyl-[acyl-carrier protein] reductase: BTM20_06275, BTM20_08725.
(3R)-3-Hydroxyoctadecanoyl-[acyl-carrier protein] => (2E)-Octadecenoyl-[acp]. (3R)-3-Hydroxyoctadecanoyl-[acyl-carrier protein] <=> (2E)-Octadecenoyl-[acp] + H2O (R07764, EC 2.3.1.-, 4.2.1.-). Catalysed by 3-hydroxyacyl-[acyl-carrier-protein] dehydratase: BTM20_06290.
(2E)-Octadecenoyl-[acp] => Octadecanoyl-[acyl-carrier protein]. (2E)-Octadecenoyl-[acp] + NADH + H+ <=> Octadecanoyl-[acyl-carrier protein] + NAD+ (R07765, EC 1.3.1.9). Catalysed by enoyl-[acyl-carrier protein] reductase II: BTM20_06265.

Modules complete in this genome
Fatty acid biosynthesis, initiation (M00082)
Fatty acid biosynthesis, elongation (M00083)
